Cardiolipin Biosynthesis CL(12:0/a-17:0/24:0/24:0) (SMP0266857)

Organism: Mus musculus
Category: Metabolite Pathway / Metabolic

Description
Cardiolipin (CL) is an important component of the inner mitochondrial membrane where it constitutes about 20% of the total lipid composition. It is essential for the optimal function of numerous enzymes that are involved in mitochondrial energy metabolism (Wikipedia). Cardiolipin biosynthesis occurs mainly in the mitochondria, but there also exists an alternative synthesis route for CDP-diacylglycerol that takes place in the endoplasmic reticulum. This second route may supplement this pathway. All membrane-localized enzymes are coloured dark green in the image. First, dihydroxyacetone phosphate (or glycerone phosphate) from glycolysis is used by the cytosolic enzyme glycerol-3-phosphate dehydrogenase [NAD(+)] to synthesize sn-glycerol 3-phosphate. Second, the mitochondrial outer membrane enzyme glycerol-3-phosphate acyltransferase esterifies an acyl-group to the sn-1 position of sn-glycerol 3-phosphate to form 1-acyl-sn-glycerol 3-phosphate (lysophosphatidic acid or LPA). Third, the enzyme 1-acyl-sn-glycerol-3-phosphate acyltransferase converts LPA into phosphatidic acid (PA or 1,2-diacyl-sn-glycerol 3-phosphate) by esterifying an acyl-group to the sn-2 position of the glycerol backbone. PA is then transferred to the inner mitochondrial membrane to continue cardiolipin synthesis. Fourth, magnesium-dependent phosphatidate cytidylyltransferase catalyzes the conversion of PA into CDP-diacylglycerol. Fifth, CDP-diacylglycerol--glycerol-3-phosphate 3-phosphatidyltransferase synthesizes phosphatidylglycerophosphate (PGP). Sixth, phosphatidylglycerophosphatase and protein-tyrosine phosphatase dephosphorylates PGP to form phosphatidylglycerol (PG). Last, cardiolipin synthase catalyzes the synthesis of cardiolipin by transferring a phosphatidyl group from a second CDP-diacylglycerol to PG. It requires a divalent metal cation cofactor.

References
PMID 3027100, PMID 3755721, PMID 3015943, PMID 1721057, PMID 16682971, PMID 16141072